One subsystem of 4_Group3_ENRICHMENT (AuReMe/MeneVal), a genome-scale metabolic model of an organism or community that the file does not name: 3 reactions and 6 genes.
The model file names no subsystems; reactions are grouped by the subsystem or pathway that their identifiers have in BiGG, VMH, KEGG or MetaCyc, so a group may be only a fragment of its pathway.

1. Acetate:CoA ligase (ADP-forming)
   ATP + CoA + acetate ⇌ acetyl-CoA + phosphate + ADP  (cytosol)
   Genes: c3109

2. Acetate CoA-transferase
   butanoyl-CoA + acetate ⇌ butanoate + acetyl-CoA  (cytosol)
   Genes: (c2765) or (c2764) or (c2089) or (c5024)

3. rxn02768
   (R)-2-hydroxyglutaryl-CoA → (E)-glutaconyl-CoA + H2O  (cytosol)
   Genes: c5418

Genes: c3109, c2765, c2764, c2089, c5024, c5418

Subsystem: L-glutamate degradation V (via hydroxyglutarate)